One subsystem of scoGEM, a genome-scale metabolic model of Streptomyces coelicolor A3(2): 3 reactions and 4 genes.
The model file names no subsystems; reactions are grouped by the subsystem or pathway that their identifiers have in BiGG, VMH, KEGG or MetaCyc, so a group may be only a fragment of its pathway.

1. cholesterol oxidase, EC 1.1.3.6
   cholesterol + O2 => cholest-4-en-3-one + Hydrogen peroxide  (cytoplasm)
   Genes: SCO4781

2. L-allo-Threonine Aldolase, EC 4.1.2.48
   L-Allo-threonine <=> Acetaldehyde + Glycine  (cytoplasm)
   Genes: 2SCG4.03c [SCO1087] or glyA [SCO4837] or glyA [SCO5470] or SCO5364

3. Threonine aldolase, EC 4.1.2.48
   L-Threonine <=> Acetaldehyde + Glycine  (cytoplasm)
   Genes: 2SCG4.03c [SCO1087] or glyA [SCO4837] or glyA [SCO5470] or SCO5364

Genes: SCO4781, 2SCG4.03c, glyA, SCO5364

Subsystem: Glycine, serine, alanine, and threonine metabolism